One subsystem of SRR9206304.asm1 (Gibbons-Lab/2021_microbiome_course_data), a genome-scale metabolic model of an organism or community that the file does not name: 114 reactions and 7 genes.
The model file names no subsystems; reactions are grouped by the subsystem or pathway that their identifiers have in BiGG, VMH, KEGG or MetaCyc, so a group may be only a fragment of its pathway.

1. 23cAMP transport via diffusion (extracellular to periplasm)
   2',3'-Cyclic AMP [extracellular space] ⇌ 2',3'-Cyclic AMP [periplasm]
   MetaNetX MNXR94718

2. 23cCMP transport via diffusion (extracellular to periplasm)
   2',3'-Cyclic CMP [extracellular space] ⇌ 2',3'-Cyclic CMP [periplasm]
   MetaNetX MNXR94720

3. 23cGMP transport via diffusion (extracellular to periplasm)
   2',3'-Cyclic GMP [extracellular space] ⇌ 2',3'-Cyclic GMP [periplasm]
   MetaNetX MNXR94721

4. 23cUMP transport via diffusion (extracellular to periplasm)
   2',3'-Cyclic UMP [extracellular space] ⇌ 2',3'-Cyclic UMP [periplasm]
   MetaNetX MNXR94726

5. LalaDgluMdap (tripeptide) transport via diffusion (extracellular to periplasm)
   L-alanine-D-glutamate-meso-2,6-diaminoheptanedioate [extracellular space] ⇌ L-alanine-D-glutamate-meso-2,6-diaminoheptanedioate [periplasm]
   MetaNetX MNXR94971

6. LalaDgluMdapDala (pentapeptide) transport via diffusion (extracellular to periplasm)
   L-alanine-D-glutamate-meso-2,6-diaminoheptanedioate-D-alanine [extracellular space] ⇌ L-alanine-D-glutamate-meso-2,6-diaminoheptanedioate-D-alanine [periplasm]
   MetaNetX MNXR95051

7. Acetate transport via diffusion (extracellular to periplasm)
   Acetate [extracellular space] ⇌ Acetate [periplasm]
   Genes: k141_194_43
   Rhea 27814, 27815; MetaNetX MNXR95431

8. Adenine transport via diffusion (extracellular to periplasm)
   Adenine [extracellular space] ⇌ Adenine [periplasm]
   MetaNetX MNXR95445

9. D-alanyl-D-alanine (DalaDala) transport via diffusion (extracellular to periplasm)
   D-Alanyl-D-alanine [extracellular space] ⇌ D-Alanyl-D-alanine [periplasm]
   MetaNetX MNXR95679

10. L-alanine transport via diffusion (extracellular to periplasm)
   L-Alanine [extracellular space] ⇌ L-Alanine [periplasm]
   MetaNetX MNXR95706

11. GlcNAc-anhMurNAc transport via diffusion (extracellular to periplasm)
   N-Acetyl-D-glucosamine(anhydrous)N-Acetylmuramic acid [extracellular space] ⇌ N-Acetyl-D-glucosamine(anhydrous)N-Acetylmuramic acid [periplasm]
   MetaNetX MNXR95839

12. L-arginine transport via diffusion (extracellular to periplasm)
   L-Arginine [extracellular space] ⇌ L-Arginine [periplasm]
   Rhea 32143, 32144; MetaNetX MNXR95951

13. L-asparagine transport via diffusion (extracellular to periplasm)
   L-Asparagine [extracellular space] ⇌ L-Asparagine [periplasm]
   MetaNetX MNXR96069

14. Arsenite transport via diffusion (extracellular to periplasm)
   Arsenite [extracellular space] ⇌ Arsenite [periplasm]
   MetaNetX MNXR96073

15. Butyrate transport via diffusion (extracellular to periplasm)
   Butyrate (n-C4:0) [extracellular space] ⇌ Butyrate (n-C4:0) [periplasm]
   Genes: k141_194_43
   MetaNetX MNXR96352

16. Calcium (Ca+2) transport via diffusion (extracellular to periplasm), EC 3.6.3.8
   Calcium [extracellular space] ⇌ Calcium [periplasm]
   Genes: k141_194_43
   Rhea 29671, 29672; MetaNetX MNXR96436

17. Cadmium (Cd+2) transport via diffusion (extracellular to periplasm)
   Cadmium [extracellular space] ⇌ Cadmium [periplasm]
   Genes: k141_194_43
   Rhea 28707, 28708; MetaNetX MNXR96499

18. Choline transport via diffusion (extracellular to periplasm)
   Choline [extracellular space] ⇌ Choline [periplasm]
   Rhea 32751, 32752; MetaNetX MNXR96693

19. Cellobiose transport transport via diffusion extracellular to periplasm
   Cellobiose [extracellular space] ⇌ Cellobiose [periplasm]
   MetaNetX MNXR96760

20. Chloride (Cl-1) transport via diffusion (extracellular to periplasm)
   Chloride [extracellular space] ⇌ Chloride [periplasm]
   Genes: k141_194_43
   Rhea 29823, 29824; MetaNetX MNXR96797

21. Chloramphenicol transport via diffusion (extracellular to periplasm)
   Chloramphenicol [extracellular space] ⇌ Chloramphenicol [periplasm]
   Rhea 35287, 35288; MetaNetX MNXR96808

22. CO2 transport via diffusion (extracellular to periplasm)
   CO2 [extracellular space] ⇌ CO2 [periplasm]
   Genes: k141_194_43 (can also be spontaneous)
   MetaNetX MNXR96810

23. Cobalt (Co+2) transport via diffusion (extracellular to periplasm)
   Co2+ [extracellular space] ⇌ Co2+ [periplasm]
   Genes: k141_194_43
   Rhea 28578, 28579; MetaNetX MNXR96821

24. L-carnitine transport via diffusion (extracellular to periplasm)
   L-Carnitine [extracellular space] ⇌ L-Carnitine [periplasm]
   Rhea 34959, 34960; MetaNetX MNXR96906

25. Copper (Cu+2) transport via diffusion (extracellular to periplasm)
   Copper [extracellular space] ⇌ Copper [periplasm]
   Genes: k141_194_43
   Rhea 28703, 28704; MetaNetX MNXR96951

26. DAMP transport via diffusion (extracellular to periplasm)
   DAMP [extracellular space] ⇌ DAMP [periplasm]
   MetaNetX MNXR97136

27. 1,5-Diaminopentane transport via diffusion (extracellular to periplasm)
   1,5-Diaminopentane [extracellular space] ⇌ 1,5-Diaminopentane [periplasm]
   MetaNetX MNXR97147

28. Decanoate transport via diffusion (extracellular to periplasm)
   Decanoate (n-C10:0) [extracellular space] ⇌ Decanoate (n-C10:0) [periplasm]
   MetaNetX MNXR97181

29. DCMP transport via diffusion (extracellular to periplasm)
   DCMP [extracellular space] ⇌ DCMP [periplasm]
   MetaNetX MNXR97186

30. DGMP transport via diffusion (extracellular to periplasm)
   DGMP [extracellular space] ⇌ DGMP [periplasm]
   MetaNetX MNXR97322

31. DIMP transport via diffusion (extracellular to periplasm)
   DIMP C10H12N4O7P [extracellular space] ⇌ DIMP C10H12N4O7P [periplasm]
   MetaNetX MNXR97463

32. Doxorubicin transport via diffusion (extracellular to periplasm)
   Doxorubicin [extracellular space] ⇌ Doxorubicin [periplasm]
   Rhea 35079, 35080; MetaNetX MNXR97760

33. Deoxyribose transport via diffusion extracellular to periplasm
   Deoxyribose [extracellular space] ⇌ Deoxyribose [periplasm]
   MetaNetX MNXR97783

34. DTMP transport via diffusion (extracellular to periplasm)
   DTMP [extracellular space] ⇌ DTMP [periplasm]
   MetaNetX MNXR97806

35. DUMP transport via diffusion (extracellular to periplasm)
   DUMP [extracellular space] ⇌ DUMP [periplasm]
   MetaNetX MNXR97813

36. D-lactate transport via diffusion (extracellular to periplasm)
   D-Lactate [extracellular space] ⇌ D-Lactate [periplasm]
   MetaNetX MNXR97840

37. Ethanol transport via diffusion (extracellular to periplasm)
   Ethanol [extracellular space] ⇌ Ethanol [periplasm]
   Genes: k141_194_43
   Rhea 35267, 35268; MetaNetX MNXR97980

38. Iron (II) transport via diffusion (extracellular to periplasm)
   Fe2+ [extracellular space] ⇌ Fe2+ [periplasm]
   Genes: k141_182_2 or k141_194_43
   Rhea 28486, 28487; MetaNetX MNXR99505

39. Iron (III) transport via diffusion (extracellular to periplasm)
   Iron (Fe3+) [extracellular space] ⇌ Iron (Fe3+) [periplasm]
   Genes: k141_194_43
   Rhea 34971, 34972; MetaNetX MNXR99522

40. Formate transport via diffusion (extracellular to periplasm)
   Formate [extracellular space] ⇌ Formate [periplasm]
   Genes: k141_194_43
   Rhea 29679, 29680; MetaNetX MNXR99620

41. D-fructose transport via diffusion (extracellular to periplasm)
   D-Fructose [extracellular space] ⇌ D-Fructose [periplasm]
   MetaNetX MNXR99663

42. L-fucose transport via diffusion (extracellular to periplasm)
   L-Fucose [extracellular space] ⇌ L-Fucose [periplasm]
   MetaNetX MNXR99704

43. Fusidic acid transport via diffusion (extracellular to periplasm)
   Fusidic acid [extracellular space] ⇌ Fusidic acid [periplasm]
   Rhea 35103, 35104; MetaNetX MNXR99717

44. Glycerophoglycerol transport via diffusion (extracellular to periplasm)
   Glycerophosphoglycerol [extracellular space] ⇌ Glycerophosphoglycerol [periplasm]
   MetaNetX MNXR99886

45. Beta D-galactose transport via diffusion (extracellular to periplasm)
   Beta D-Galactose [extracellular space] ⇌ Beta D-Galactose [periplasm]
   MetaNetX MNXR99953

46. D-galactarte transport via diffusion (extracellular to periplasm)
   D-Galactarate [extracellular space] ⇌ D-Galactarate [periplasm]
   Rhea 28478, 28479; MetaNetX MNXR99963

47. D-galacturonate transport via diffusion (extracellular to periplasm)
   D-Galacturonate [extracellular space] ⇌ D-Galacturonate [periplasm]
   Genes: k141_194_43
   MetaNetX MNXR100021

48. D-glucuronat transport via diffusion (extracellular to periplasm)
   D-Glucuronate [extracellular space] ⇌ D-Glucuronate [periplasm]
   Genes: k141_194_43
   MetaNetX MNXR100235

49. L-glutamine transport via diffusion (extracellular to periplasm)
   L-Glutamine [extracellular space] ⇌ L-Glutamine [periplasm]
   MetaNetX MNXR100259

50. L-glutamate transport via diffusion (extracellular to periplasm)
   L-Glutamate [extracellular space] ⇌ L-Glutamate [periplasm]
   MetaNetX MNXR100301

51. Glycine betaine transport via diffusion (extracellular to periplasm)
   Glycine betaine [extracellular space] ⇌ Glycine betaine [periplasm]
   Rhea 28943, 28944; MetaNetX MNXR100317

52. Glycolate transport via diffusion (extracellular to periplasm)
   Glycolate [extracellular space] ⇌ Glycolate [periplasm]
   Rhea 29447, 29448; MetaNetX MNXR100333

53. Glycerol transport via diffusion (extracellular to periplasm)
   Glycerol [extracellular space] ⇌ Glycerol [periplasm]
   Genes: k141_194_43
   Rhea 29675, 29676; MetaNetX MNXR100343

54. Hydrogen peroxide transport via diffusion (external)
   Hydrogen peroxide [extracellular space] ⇌ Hydrogen peroxide [periplasm]
   Genes: none (spontaneous)
   MetaNetX MNXR98640

55. H2O transport via diffusion (extracellular to periplasm)
   H2O [extracellular space] ⇌ H2O [periplasm]
   Genes: k141_194_43 (can also be spontaneous)
   Rhea 29667, 29668; MetaNetX MNXR98641

56. H2s transport via diffusion (extracellular to periplasm)
   Hydrogen sulfide [extracellular space] ⇌ Hydrogen sulfide [periplasm]
   MetaNetX MNXR100494

57. Hydrogen transport via diffusion (extracellular to periplasm)
   Hydrogen [extracellular space] ⇌ Hydrogen [periplasm]
   Genes: k141_194_43 or (k141_155_15 and k141_155_17)
   MetaNetX MNXR100495

58. L-histidine transport via diffusion (extracellular to periplasm)
   L-Histidine [extracellular space] ⇌ L-Histidine [periplasm]
   MetaNetX MNXR100649

59. Hexanoate transport via diffusion (extracellular to periplasm)
   Hexanoate (n-C6:0) [extracellular space] ⇌ Hexanoate (n-C6:0) [periplasm]
   MetaNetX MNXR100750

60. Hypoxanthine transport via diffusion (extracellular to periplasm)
   Hypoxanthine [extracellular space] ⇌ Hypoxanthine [periplasm]
   Genes: k141_194_43
   MetaNetX MNXR100749

61. Proton transport via diffusion (extracellular to periplasm)
   H+ [extracellular space] ⇌ H+ [periplasm]
   Genes: k141_194_43
   Rhea 34979, 34980; MetaNetX MNXR100765

62. L-isoleucine transport via diffusion (extracellular to periplasm)
   L-Isoleucine [extracellular space] ⇌ L-Isoleucine [periplasm]
   Genes: k141_194_43
   MetaNetX MNXR100824

63. IMP transport via diffusion (extracellular to periplasm)
   IMP [extracellular space] ⇌ IMP [periplasm]
   MetaNetX MNXR100831

64. Indole transport via diffusion (extracellular to periplasm)
   Indole [extracellular space] ⇌ Indole [periplasm]
   MetaNetX MNXR100836

65. Potassium transport via diffusion (extracellular to periplasm)
   Potassium [extracellular space] ⇌ Potassium [periplasm]
   Genes: k141_194_43
   Rhea 29463, 29464; MetaNetX MNXR100950

66. L-alanyl-D-glutamate transport via diffusion (extracellular to periplasm)
   L-alanine-D-glutamate [extracellular space] ⇌ L-alanine-D-glutamate [periplasm]
   Rhea 35127, 35128; MetaNetX MNXR101003

67. L-alanyl-L-glutamate transport via diffusion (extracellular to periplasm)
   L-alanine-L-glutamate [extracellular space] ⇌ L-alanine-L-glutamate [periplasm]
   Rhea 35135, 35136; MetaNetX MNXR101005

68. L-leucine transport via diffusion (extracellular to periplasm)
   L-Leucine [extracellular space] ⇌ L-Leucine [periplasm]
   Genes: k141_194_43
   MetaNetX MNXR101057

69. L-lysine transport via diffusion (extracellular to periplasm)
   L-Lysine [extracellular space] ⇌ L-Lysine [periplasm]
   Genes: k141_194_43
   MetaNetX MNXR101269

70. L-Lyxose transport via diffusion (extracellular to periplasm)
   L-Lyxose [extracellular space] ⇌ L-Lyxose [periplasm]
   MetaNetX MNXR101272

71. L-lactate transport via diffusion (extracellular to periplasm)
   L-Lactate [extracellular space] ⇌ L-Lactate [periplasm]
   Rhea 34987, 34988; MetaNetX MNXR100999

72. D-mannose transport via diffusion (extracellular to periplasm)
   D-Mannose [extracellular space] ⇌ D-Mannose [periplasm]
   MetaNetX MNXR101402

73. Methanol transport via diffusion (extracellular to periplasm)
   Methanol [extracellular space] ⇌ Methanol [periplasm]
   Genes: k141_194_43 (can also be spontaneous)
   Rhea 34871, 34872; MetaNetX MNXR101464

74. L-methionine transport via diffusion (extracellular to periplasm)
   L-Methionine [extracellular space] ⇌ L-Methionine [periplasm]
   MetaNetX MNXR101493

75. Magnesium (Mg+2) transport via diffusion (extracellular to periplasm)
   Magnesium [extracellular space] ⇌ Magnesium [periplasm]
   Genes: k141_194_43 or k141_237_3
   Rhea 29827, 29828; MetaNetX MNXR101507

76. Manganese (Mn+2) transport via diffusion (extracellular to periplasm)
   Manganese [extracellular space] ⇌ Manganese [periplasm]
   Genes: k141_194_43
   Rhea 28699, 28700; MetaNetX MNXR101670

77. Molybdate transport via diffusion (extracellular to periplasm)
   Molybdate [extracellular space] ⇌ Molybdate [periplasm]
   Genes: k141_194_43
   Rhea 34907, 34908; MetaNetX MNXR101690

78. Methanesulfonate transport via diffusion (extracellular to periplasm)
   Methanesulfonate [extracellular space] ⇌ Methanesulfonate [periplasm]
   Genes: k141_194_43
   MetaNetX MNXR101742

79. Sodium transport via diffusion (extracellular to periplasm)
   Sodium [extracellular space] ⇌ Sodium [periplasm]
   Genes: k141_194_43
   Rhea 34963, 34964; MetaNetX MNXR101804

80. Ammonia transport via diffusion (extracellular to periplasm)
   Ammonium [extracellular space] ⇌ Ammonium [periplasm]
   Genes: k141_194_43 (can also be spontaneous)
   Rhea 28747, 28748; MetaNetX MNXR101950

81. Nickel transport via diffusion (extracellular to periplasm)
   Nickel [extracellular space] ⇌ Nickel [periplasm]
   Genes: k141_194_43
   Rhea 29831, 29832; MetaNetX MNXR101958

82. Nitrite transport via diffusion (extracellular to periplasm)
   Nitrite [extracellular space] ⇌ Nitrite [periplasm]
   Genes: k141_194_43
   Rhea 28983, 28984; MetaNetX MNXR101912

83. Nitrate transport via diffusion (extracellular to periplasm)
   Nitrate [extracellular space] ⇌ Nitrate [periplasm]
   Genes: k141_194_43
   Rhea 34923, 34924; MetaNetX MNXR101992

84. Oxygen transport via diffusion (extracellular to periplasm)
   O2 [extracellular space] ⇌ O2 [periplasm]
   Genes: none (spontaneous)
   MetaNetX MNXR102090

85. Octanoate transport via diffusion (extracellular to periplasm)
   Octanoate (n-C8:0) [extracellular space] ⇌ Octanoate (n-C8:0) [periplasm]
   Rhea 29759, 29760; MetaNetX MNXR99126

86. Ornithine transport via diffusion (extracellular to periplasm)
   Ornithine [extracellular space] ⇌ Ornithine [periplasm]
   MetaNetX MNXR102223

87. Phenethylacetaldehyde transport via diffusion (extracellular to periplasm)
   Phenylacetaldehyde [extracellular space] ⇌ Phenylacetaldehyde [periplasm]
   MetaNetX MNXR102312

88. Phenethylamine transport via diffusion (extracellular to periplasm)
   Phenethylamine [extracellular space] ⇌ Phenethylamine [periplasm]
   Rhea 29743, 29744; MetaNetX MNXR102462

89. Phosphate transport via diffusion (extracellular to periplasm)
   Phosphate [extracellular space] ⇌ Phosphate [periplasm]
   Genes: k141_194_43
   Rhea 32823, 32824; MetaNetX MNXR102871

90. Propionate transport via diffusion
   Propionate (n-C3:0) [extracellular space] ⇌ Propionate (n-C3:0) [periplasm]
   Genes: k141_194_43
   MetaNetX MNXR103094

91. L-Prolinylglycine transport via diffusion (extracellular to periplasm)
   L-Prolinylglycine [extracellular space] ⇌ L-Prolinylglycine [periplasm]
   MetaNetX MNXR103191

92. L-proline transport via diffusion (extracellular to periplasm)
   L-Proline [extracellular space] ⇌ L-Proline [periplasm]
   MetaNetX MNXR103213

93. Pyruvate transport via diffusion (extracellular to periplasm)
   Pyruvate [extracellular space] ⇌ Pyruvate [periplasm]
   Genes: k141_194_43
   MetaNetX MNXR103384

94. Ribose transport via diffusion (extracellular to periplasm)
   D-Ribose [extracellular space] ⇌ D-Ribose [periplasm]
   MetaNetX MNXR104036

95. L-rhamnose transport via diffusion (extracellular to periplasm)
   L-Rhamnose [extracellular space] ⇌ L-Rhamnose [periplasm]
   Rhea 34995, 34996; MetaNetX MNXR104042

96. Selenate transport via diffusion (extracellular to periplasm)
   Selenate [extracellular space] ⇌ Selenate [periplasm]
   Rhea 34887, 34888; MetaNetX MNXR104327

97. L-serine transport via diffusion (extracellular to periplasm)
   L-Serine [extracellular space] ⇌ L-Serine [periplasm]
   Rhea 35031, 35032; MetaNetX MNXR104354

98. Selenite transport via diffusion (extracellular to periplasm)
   Selenite [extracellular space] ⇌ Selenite [periplasm]
   Rhea 34891, 34892; MetaNetX MNXR104325

99. Sulfite transport via diffusion (extracellular to periplasm)
   Sulfite [extracellular space] ⇌ Sulfite [periplasm]
   Genes: k141_194_43
   MetaNetX MNXR104460

100. Sulfate transport via diffusion (extracellular to periplasm)
   Sulfate [extracellular space] ⇌ Sulfate [periplasm]
   Genes: k141_194_43 or k141_271_20
   Rhea 34983, 34984; MetaNetX MNXR104469

101. Sucrose transport transport via diffusion (extracellular to periplasm)
   Sucrose [extracellular space] ⇌ Sucrose [periplasm]
   MetaNetX MNXR104641

102. Taurine transport via diffusion (extracellular to periplasm)
   Taurine [extracellular space] ⇌ Taurine [periplasm]
   Genes: k141_194_43
   MetaNetX MNXR104733

103. L-threonine transport via diffusion (extracellular to periplasm)
   L-Threonine [extracellular space] ⇌ L-Threonine [periplasm]
   Rhea 35019, 35020; MetaNetX MNXR104852

104. Trehalose transport via diffusion (extracellular to periplasm)
   Trehalose [extracellular space] ⇌ Trehalose [periplasm]
   Rhea 17629, 17630; MetaNetX MNXR104933

105. Thiosulfate transport via diffusion (extracellular to periplasm)
   Thiosulfate [extracellular space] ⇌ Thiosulfate [periplasm]
   Genes: k141_194_43
   Rhea 32807, 32808; MetaNetX MNXR104966

106. Tetracycline transport via diffusion (extracellular to periplasm)
   Tetracycline [extracellular space] ⇌ Tetracycline [periplasm]
   Rhea 35239, 35240; MetaNetX MNXR104976

107. UDP-N-acetyl-D-glucosamine transport via diffusion (extracellular to periplasm)
   UDP-N-acetyl-D-glucosamine [extracellular space] ⇌ UDP-N-acetyl-D-glucosamine [periplasm]
   MetaNetX MNXR105021

108. Uric acid transport
   Urate [extracellular space] ⇌ Urate [periplasm]

109. Urea transport via diffusion (extracellular to periplasm)
   Urea [extracellular space] ⇌ Urea [periplasm]
   Genes: k141_91_11
   Rhea 32799, 32800; MetaNetX MNXR105156

110. L-valine transport via diffusion (extracellular to periplasm)
   L-Valine [extracellular space] ⇌ L-Valine [periplasm]
   Genes: k141_194_43
   Rhea 29703, 29704; MetaNetX MNXR105190

111. Xanthine transport via diffusion (extracellular to periplasm)
   Xanthine [extracellular space] ⇌ Xanthine [periplasm]
   MetaNetX MNXR105226

112. XMP transport via diffusion (extracellular to periplasm)
   Xanthosine 5'-phosphate [extracellular space] ⇌ Xanthosine 5'-phosphate [periplasm]
   MetaNetX MNXR105231

113. D-xylose transport via diffusion (extracellular to periplasm)
   D-Xylose [extracellular space] ⇌ D-Xylose [periplasm]
   MetaNetX MNXR105270

114. Zinc (Zn+2) transport via diffusion (extracellular to periplasm)
   Zinc [extracellular space] ⇌ Zinc [periplasm]
   Genes: k141_194_43
   Rhea 29351, 29352; MetaNetX MNXR105280

Subsystem: Transport, Outer Membrane Porin